One subsystem of lacAnaerobicNo3 (SBRG/MetPath), a genome-scale metabolic model of Escherichia coli str. K-12 substr. MG1655: 4 reactions and 4 genes.

1. Glyoxalate carboligase, EC 4.1.1.47
   2 Glyoxylate + H+ → 2-Hydroxy-3-oxopropanoate + CO2  (cytosol)
   Genes: gcl

2. Glycerate kinase, EC 2.7.1.31
   ATP + (R)-Glycerate → 3-Phospho-D-glycerate + ADP + H+  (cytosol)
   Genes: glxK

3. Glycolate dehydrogenase (NAD), EC 1.1.1.26, 1.1.1.29, 1.1.1.79
   Glyoxylate + H+ + NADH → Glycolate + NAD+  (cytosol)
   Genes: ghrB or ghrA

4. Glycolate dehydrogenase (NADP), EC 1.1.1.79
   Glyoxylate + H+ + NADPH → Glycolate + NADP+  (cytosol)
   Genes: ghrA or ghrB

Subsystem: Glyoxylate Metabolism